Gut microbiome atlas model msp_0127: Biotin metabolism
Organism: Ruminococcus sp. CAG:353 & sp. 2789STDY5834938 (metagenomic species pangenome msp_0127)
4 reactions.
The model file names no subsystems; reactions are grouped by the subsystem or pathway that their identifiers have in BiGG, VMH, KEGG or MetaCyc, so a group may be only a fragment of its pathway.

1. Biotin:CoA ligase (AMP-forming), EC 6.2.1.11, 6.3.4.9, 6.3.4.10, 6.3.4.11, 6.3.4.15
   PPi + Biotinyl-5-AMP → ATP + H+ + BIOT  (cytosol)

2. 6-Carboxyhexanoyl-CoA:L-alanine C-carboxyhexanoyltransferase, EC 2.3.1.47
   L-Alanine + H+ + Pimeloyl-CoA → CoA + CO2 + 8-Amino-7-oxononanoate  (cytosol)

3. S-Adenosyl-L-methionine:8-amino-7-oxononanoate aminotransferase, EC 2.6.1.62
   7-8-Diaminononanoate + S-Adenosyl-4-methylthio-2-oxobutanoate → S-Adenosyl-L-methionine + 8-Amino-7-oxononanoate  (cytosol)

4. Biotinyl-5'-AMP:apo-[carboxylase] ligase (AMP-forming), EC 6.3.4.9, 6.3.4.10, 6.3.4.11, 6.3.4.15
   Biotinyl-5-AMP + Apo-[carboxylase] → AMP + Holo-[carboxylase]  (cytosol)